beta-alanine biosynthesis I in an organism or community that the file does not name
Subsystem of 378_genome (pavan-kumar-s/community_modelling), a genome-scale metabolic model of an organism or community that the file does not name. It holds 3 reactions and 3 genes.

1. Tryptamine:oxygen oxidoreductase(deaminating)(flavin-containing) (rxn01564_c0), EC 1.4.3.4, 1.4.3.9
   H2O + O2 + Tryptamine → H2O2 + NH3 + Indoleacetaldehyde  (cytosol)
   Genes: NODE_3_172635_171583 or NODE_4_163817_164890

2. p-cumic alcohol:NAD+ oxidoreductase (rxn01867_c0), EC 1.2.1.8
   H2O + NAD + Betaine aldehyde → 2 H+ + NADH + BET  (cytosol)
   Genes: NODE_1_2214912_2216345

3. p-Cumic alcohol:NADP+ oxidoreductase (rxn01868_c0), EC 1.2.1.8
   H2O + NADP + Betaine aldehyde ⇌ 2 H+ + NADPH + BET  (cytosol)
   Genes: NODE_1_2214912_2216345